filtered-Reactions.tbl (DriesClose/Validation-PaRMMoSaHN): ppGpp biosynthesis
Organism: an organism or community that the file does not name
15 reactions and 3 genes.

1. ATP:2'-deoxy-5-hydroxymethylcytidine-5'-diphosphate phosphotransferase, EC 2.7.4.6
   ATP + 2'-Deoxy-5-hydroxymethylcytidine-5'-diphosphate <=> ADP + 2'-Deoxy-5-hydroxymethylcytidine-5'-triphosphate  (cytosol)
   Genes: EGBHEG_24165

2. ATP:UDP phosphotransferase, EC 2.7.4.6
   ATP + UDP <=> ADP + UTP  (cytosol)
   Genes: EGBHEG_24165

3. ATP:GDP phosphotransferase, EC 2.7.4.6
   ATP + GDP <=> ADP + GTP  (cytosol)
   Genes: EGBHEG_24165

4. ATP:nucleoside-diphosphate phosphotransferase, EC 2.7.4.6
   ATP + NDP <=> ADP + NTP  (cytosol)
   Genes: EGBHEG_24165

5. ATP:GTP 3'-diphosphotransferase, EC 2.7.6.5
   ATP + GTP => 2 H+ + AMP + Guanosine 5'-triphosphate,3'-diphosphate  (cytosol)
   Genes: EGBHEG_08145 or EGBHEG_21600

6. ATP:CDP phosphotransferase, EC 2.7.4.6
   ATP + CDP <=> ADP + CTP  (cytosol)
   Genes: EGBHEG_24165

7. ATP:IDP phosphotransferase, EC 2.7.4.6
   ATP + IDP <=> ADP + ITP  (cytosol)
   Genes: EGBHEG_24165

8. ATP:dADP phosphotransferase, EC 2.7.4.6
   ATP + dADP <=> ADP + dATP  (cytosol)
   Genes: EGBHEG_24165

9. ATP:dGDP phosphotransferase, EC 2.7.4.6
   ATP + dGDP <=> ADP + dGTP  (cytosol)
   Genes: EGBHEG_24165

10. ATP:dTDP phosphotransferase, EC 2.7.4.6
   ATP + dTDP <=> ADP + TTP  (cytosol)
   Genes: EGBHEG_24165

11. ATP:dCDP phosphotransferase, EC 2.7.4.6
   ATP + dCDP <=> ADP + dCTP  (cytosol)
   Genes: EGBHEG_24165

12. ATP:dUDP phosphotransferase, EC 2.7.4.6
   ATP + dUDP <=> ADP + dUTP  (cytosol)
   Genes: EGBHEG_24165

13. ATP:dIDP phosphotransferase, EC 2.7.4.6
   ATP + dIDP <=> ADP + dITP  (cytosol)
   Genes: EGBHEG_24165

14. GDP diphosphokinase, EC 2.7.6.5
   ATP + GDP => 2 H+ + AMP + Guanosine 3',5'-bis(diphosphate)  (cytosol)
   Genes: EGBHEG_08145 or EGBHEG_21600

15. guanosine-3',5'-bis(diphosphate) 3'-diphosphohydrolase, EC 3.1.7.2
   H2O + Guanosine 3',5'-bis(diphosphate) => PPi + GDP  (cytosol)
   Genes: EGBHEG_21600